ammonia assimilation cycle II in an organism or community that the file does not name
Subsystem of Cecum.out.p_ctg.gfa.seq.fa.len.circular.fa.152 (ParkinsonLab/ChickenGIT_modeling), a genome-scale metabolic model of an organism or community that the file does not name. It holds 3 reactions and 1 gene.

1. L-Glutamate:ammonia ligase (ADP-forming), EC 6.3.1.2
   ATP + NH3 + L-Glutamate => H+ + ADP + Phosphate + L-Glutamine  (cytosol)
   Genes: Cecum_out_p_ctg_gfa_seq_fa_len_circular__1224736_1222682

2. glutamine synthetase, putative, EC 6.3.1.2
   ATP + NH3 + Undecaprenyl-diphospho-N-acetylmuramoyl-(N-acetylglucosamine)-L-alanyl-D-glutamyl-L-lysyl-D-alanyl-D-alanine => H+ + ADP + Phosphate + Undecaprenyl-diphospho-N-acetylmuramoyl-(N-acetylglucosamine)-L-alanyl-D-glutaminyl-L-lysyl-D-alanyl-D-alanine  (cytosol)
   Genes: Cecum_out_p_ctg_gfa_seq_fa_len_circular__1224736_1222682

3. glutamine synthetase, putative, EC 6.3.1.2
   ATP + NH3 + Undecaprenyl-diphospho-N-acetylmuramoyl--N-acetylglucosamine-L-ala-D-glu-meso-2-6-diaminopimeloyl-D-ala-D-ala => H+ + ADP + Phosphate + Undecaprenyl-diphospho-N-acetylmuramoyl-(N-acetylglucosamine)-L-alanyl-D-glutaminyl-meso-2,6-diaminopimeloyl-D-alanyl-D-alanine  (cytosol)
   Genes: Cecum_out_p_ctg_gfa_seq_fa_len_circular__1224736_1222682